pyrimidine deoxyribonucleotides de novo biosynthesis III in Flagellimonas algicola
Subsystem of Allomuricauda_algicola (AuReMe/HoloInteract), a genome-scale metabolic model of Flagellimonas algicola. It holds 6 reactions and 6 genes.

- CDP + a reduced thioredoxin → dCDP + an oxidized thioredoxin + H2O in the cytosol. ribonucleotide-diphosphate reductase subunit beta, encoded by (FGG15_RS11885) or (FGG15_RS11880).
- ATP + dCDP → ADP + dCTP in the cytosol. nucleoside-diphosphate kinase, encoded by FGG15_RS06010.
- ATP + dTDP → dTTP + ADP in the cytosol. nucleoside-diphosphate kinase, encoded by FGG15_RS06010.
- UDP + a reduced thioredoxin → dUDP + an oxidized thioredoxin + H2O in the cytosol. ribonucleotide-diphosphate reductase subunit beta, encoded by (FGG15_RS11885) or (FGG15_RS11880).
- ATP + dUDP → ADP + dUTP in the cytosol. nucleoside-diphosphate kinase, encoded by FGG15_RS06010.
- dUTP + H2O → H+ + dUMP + diphosphate in the cytosol. dUTP diphosphatase, encoded by (FGG15_RS04825) or (FGG15_RS12555) or (FGG15_RS06465).

Genes: FGG15_RS11885, FGG15_RS11880, FGG15_RS06010, FGG15_RS04825, FGG15_RS12555, FGG15_RS06465